Methionine and cysteine metabolism in Salmonella enterica subsp enterica serovar Enteritidis str CDC 2010K 1725
Subsystem of AGORA2 Salmonella enterica subsp enterica serovar Enteritidis str CDC 2010K 1725, a genome-scale metabolic model of Salmonella enterica subsp enterica serovar Enteritidis str CDC 2010K 1725, version 2.01. It holds 20 reactions and 22 genes.

1. Methyltransferase, EC 2.1.1.-
   5 Methyltetrahydropteroyltri L glutamate + S-Adenosyl-L-homocysteine + proton ⇌ S-Adenosyl-L-methionine + Tetrahydropteroyltri L glutamate  (cytosol)
   Genes: SEEE1725_RS42935

2. S-adenosylhomocysteine nucleosidase reversible, EC 3.2.2.9
   S-Adenosyl-L-homocysteine + Water ⇌ Adenine + S-Ribosyl-L-homocysteine  (cytosol)
   Genes: SEEE1725_RS39305 and SEEE1725_RS39305

3. S-ribosylhomocysteine cleavage enzyme, EC 4.4.1.21
   S-Ribosyl-L-homocysteine → 4,5-dihydroxy-2,3-pentanedione + L-homocysteine  (cytosol)
   Genes: SEEE1725_RS45775

4. Cystathionine Beta-Synthase, EC 4.2.1.22
   L-homocysteine + L-serine → L-cystathionine + Water  (cytosol)
   Genes: 886726.3.1203_7.peg or 886726.3.3706_5.peg

5. cystathionine b-lyase, EC 4.4.1.8
   L-cystathionine + Water → L-homocysteine + Ammonium + Pyruvate  (cytosol)
   Genes: 886726.3.4264_18.peg

6. Methionine Synthase, EC 2.1.1.13
   5-Methyltetrahydrofolate + L-homocysteine → proton + L-methionine + 5,6,7,8-Tetrahydrofolate  (cytosol)
   Genes: 886726.3.735.peg

7. Methionine Adenosyltransferase, EC 2.5.1.6
   ATP + Water + L-methionine → S-Adenosyl-L-methionine + hydrogenphosphate + Diphosphate  (cytosol)
   Genes: SEEE1725_RS44395

8. L-methionine-S-oxide reductase, reversible, EC 1.8.4.13, 1.8.4.14
   L-Methionine Sulfoxide + Reduced thioredoxin ⇌ Water + L-methionine + Oxidized thioredoxin  (cytosol)
   Genes: SEEE1725_RS40555

9. cysteine synthase (Thiosulfate), EC 2.5.1.47
   O-Acetyl-L-serine + Reduced thioredoxin + thiosulfate(2-) ⇌ Acetate + L-cysteine + proton + Sulfite + Oxidized thioredoxin  (cytosol)
   Genes: SEEE1725_RS41300

10. Cysteine Desulfhydrase, EC 4.4.1.1
   L-cysteine + Water → Hydrogen sulfide + Ammonium + Pyruvate  (cytosol)
   Genes: SEEE1725_RS44045

11. cysteine synthase, EC 2.5.1.47
   O-Acetyl-L-serine + Hydrogen sulfide → Acetate + L-cysteine + proton  (cytosol)
   Genes: 886726.3.1203_7.peg or 886726.3.3706_5.peg

12. O-Acetyl-L-homoserine succinate-lyase (adding cysteine), EC 2.5.1.48
   O-Acetyl-L-homoserine + L-cysteine → Acetate + L-cystathionine + proton  (cytosol)
   Genes: 886726.3.190.peg

13. O-succinylhomoserine lyase reversible, EC 4.2.99.9
   L-cysteine + O-Succinyl-L-homoserine ⇌ L-cystathionine + proton + Succinate  (cytosol)
   Genes: SEEE1725_RS24970

14. O-succinylhomoserine lyase (elimination), reversible, EC 4.2.99.9
   Water + O-Succinyl-L-homoserine ⇌ 2-Oxobutanoate + proton + Ammonium + Succinate  (cytosol)
   Genes: SEEE1725_RS24970

15. 5 methyltetrahydropteroyltriglutamate homocysteine S methyltransferase, EC 2.1.1.14
   5 Methyltetrahydropteroyltri L glutamate + L-homocysteine → L-methionine + Tetrahydropteroyltri L glutamate  (cytosol)
   Genes: 886726.3.4036_18.peg

16. homoserine O-succinyltransferase, EC 2.3.1.46
   L-homoserine + Succinyl-CoA → Coenzyme A + O-Succinyl-L-homoserine  (cytosol)
   Genes: 886726.3.743.peg

17. RE3009C
   Phosphoadenosine phosphosulfate + Reduced thioredoxin → 2 proton + adenosine 3,5-bismonophosphate(4-) + Sulfite + Oxidized thioredoxin  (cytosol)
   Genes: SEEE1725_RS45145 and unknown gene

18. Serine acetyltransferase (EC 2.3.1.30)
   Acetyl-CoA + L-serine → O-Acetyl-L-serine + Coenzyme A  (cytosol)
   Genes: 886726.3.1537_1.peg

19. 2-keto-4-methylthiobutyrate transamination, EC 2.6.1.5, 2.6.1.57
   2-keto-4-methylthiobutyrate + L-glutamate → 2-Oxoglutarate + L-methionine  (cytosol)
   Genes: SEEE1725_RS30325

20. L-Serine Ammonia-Lyase Ec:4.3.1.17
   L-serine → Ammonium + Pyruvate  (cytosol)
   Genes: (SEEE1725_RS33710 or SEEE1725_RS43650 or SEEE1725_RS44995 or SEEE1725_RS38355) and (SEEE1725_RS33710 or SEEE1725_RS43650 or SEEE1725_RS44995 or SEEE1725_RS38355)

Genes: SEEE1725_RS42935, SEEE1725_RS39305, SEEE1725_RS44045, 886726.3.1203_7.peg, 886726.3.3706_5.peg, SEEE1725_RS41300, 886726.3.4264_18.peg, 886726.3.743.peg, SEEE1725_RS44395, 886726.3.190.peg, 886726.3.735.peg, SEEE1725_RS40555, 886726.3.4036_18.peg, SEEE1725_RS45145, SEEE1725_RS45775, 886726.3.1537_1.peg, SEEE1725_RS24970, SEEE1725_RS30325, SEEE1725_RS33710, SEEE1725_RS43650, SEEE1725_RS44995, SEEE1725_RS38355